909952.3 (emmamglass/PATHGENN): Galactose metabolism
Organism: Cutibacterium acnes 266
11 reactions and 25 genes.
The model file names no subsystems; reactions are grouped by the subsystem or pathway that their identifiers have in BiGG, VMH, KEGG or MetaCyc, so a group may be only a fragment of its pathway.
The model names genes by KEGG entries, such as pac:PPA0069. These are probably homologs, not this organism's own genes.

1. 4-epimerase, EC 5.1.3.2
   UDP-glucose <-> UDP-galactose  (cytosol)
   Genes: pac:PPA0069 or kfl:Kfla_2495

2. UDPglucose:alpha-D-galactose-1-phosphate uridylyltransferase, EC 2.7.7.12
   UDP-glucose + D-Galactose 1-phosphate <-> UDP-galactose + Glucose-1-phosphate  (cytosol)
   Genes: pcay:FRD00_02935 or lpil:LIP_2987

3. Sucrose Alpha-Glucohydrolase, EC 3.2.1.10, 3.2.1.20, 3.2.1.26
   Sucrose + H2O <-> D-Fructose + ALPHA-D-GLUCOSE  (cytosol)
   Genes: pac:PPA2332 or paw:PAZ_c16880 or pacn:TIA1EST1_11500 or pac:PPA1630

4. Lactose galactohydrolase, EC 3.2.1.108
   beta-Lactose + H2O <-> beta D-Galactose + ALPHA-D-GLUCOSE  (cytosol)
   Genes: alus:STSP2_02529 or ttm:Tthe_1930 or paw:PAZ_c17710

5. Protein-N(pai)-phosphohistidine:sugar N(pai)-phosphotransferase, EC 2.7.1.69
   Dulcose + Protein N-pros-phosphohistidine <-> Galactitol 1-phosphate + Protein histidine  (cytosol)
   Genes: pac:PPA0021 or pac:PPA0022 or paw:PAZ_c03820 or pax:TIA2EST36_01775 or pac:PPA0023 or pac:PPA0366

6. Protein-N(pai)-phosphohistidine:sugar N(pai)-phosphotransferase, EC 2.7.1.69
   beta-Lactose + Protein N-pros-phosphohistidine <-> Lactose-6-phosphate + Protein histidine  (cytosol)
   Genes: avs:AWM76_08810 or dpm:FNV33_06645 or lra:LRHK_640

7. ATP:D-tagatose-6-phosphate 1-phosphotransferase, EC 2.7.1.11, 2.7.1.144, 2.7.1.56
   D-Tagatose 6-phosphate + ATP <-> D-Tagatose 1,6-biphosphate + ADP + H+  (cytosol)
   Genes: pcn:TIB1ST10_00465 or paw:PAZ_c01550 or pak:HMPREF0675_5342

8. CTP:D-Tagatose 6-phosphate 1-phosphotransferase, EC 2.7.1.11
   CTP + D-Tagatose 6-phosphate <-> H+ + CDP + D-Tagatose 1,6-biphosphate  (cytosol)
   Genes: paw:PAZ_c01550 or pak:HMPREF0675_5342

9. ITP:D-Tagatose 6-phosphate 1-phosphotransferase, EC 2.7.1.11
   ITP + D-Tagatose 6-phosphate <-> H+ + IDP + D-Tagatose 1,6-biphosphate  (cytosol)
   Genes: paw:PAZ_c01550 or pak:HMPREF0675_5342

10. UTP:D-Tagatose 6-phosphate 1-phosphotransferase, EC 2.7.1.11
   UTP + D-Tagatose 6-phosphate <-> UDP + H+ + D-Tagatose 1,6-biphosphate  (cytosol)
   Genes: paw:PAZ_c01550 or pak:HMPREF0675_5342

11. ATP:D-galactose 1-phosphotransferase, EC 2.7.1.6
   ATP + Galactose <-> D-Galactose 1-phosphate + ADP + H+  (cytosol)
   Genes: pac:PPA2287 or pac:PPA2192